A KEGG organism pathway
Organism: Hydrogenimonas thermophila (Prokaryotes > Bacteria > Campylobacterota > Hydrogenimonas)
Derived from the reference map by orthology, which does not show that the pathway is active here.

Reaction sequence 1:
(1) Acetyl-[acyl-carrier protein] + Malonyl-[acyl-carrier protein] => Acetoacetyl-[acp]. Acetyl-[acyl-carrier protein] + Malonyl-[acyl-carrier protein] <=> Acetoacetyl-[acp] + CO2 + Acyl-carrier protein (R04355, EC 2.3.1.179, 2.3.1.41). Catalysed by 3-oxoacyl-[acyl-carrier-protein] synthase I: RZR91_10920, RZR91_10930; 3-oxoacyl-[acyl-carrier-protein] synthase II: RZR91_01680, RZR91_10980.
(2) Acetoacetyl-[acp] => (3R)-3-Hydroxybutanoyl-[acyl-carrier protein]. (3R)-3-Hydroxybutanoyl-[acyl-carrier protein] + NADP+ <=> Acetoacetyl-[acp] + NADPH + H+ (R04533, EC 1.1.1.100). Catalysed by 3-oxoacyl-[acyl-carrier protein] reductase: fabG (RZR91_01670), RZR91_10970.
(3) (3R)-3-Hydroxybutanoyl-[acyl-carrier protein] => But-2-enoyl-[acyl-carrier protein]. (3R)-3-Hydroxybutanoyl-[acyl-carrier protein] <=> But-2-enoyl-[acyl-carrier protein] + H2O (R04428, EC 4.2.1.59). Catalysed by 3-hydroxyacyl-[acyl-carrier-protein] dehydratase: fabZ (RZR91_02890), RZR91_10950.
(4) But-2-enoyl-[acyl-carrier protein] => Butyryl-[acp]. Butyryl-[acp] + NAD+ <=> But-2-enoyl-[acyl-carrier protein] + NADH + H+ (R04429, EC 1.3.1.9). Catalysed by enoyl-[acyl-carrier protein] reductase I: fabI (RZR91_11175). Alternatively: Butyryl-[acp] + NADP+ <=> But-2-enoyl-[acyl-carrier protein] + NADPH + H+ (R04430, EC 1.3.1.10). Catalysed by enoyl-[acyl-carrier protein] reductase I: fabI.
(5) Butyryl-[acp] + Malonyl-[acyl-carrier protein] => 3-Oxohexanoyl-[acp]. Butyryl-[acp] + Malonyl-[acyl-carrier protein] <=> 3-Oxohexanoyl-[acp] + CO2 + Acyl-carrier protein (R04952, EC 2.3.1.179, 2.3.1.41). Catalysed by 3-oxoacyl-[acyl-carrier-protein] synthase I: RZR91_10920, RZR91_10930; 3-oxoacyl-[acyl-carrier-protein] synthase II: RZR91_01680, RZR91_10980.
(6) 3-Oxohexanoyl-[acp] => (3R)-3-Hydroxyhexanoyl-[acyl-carrier protein]. (3R)-3-Hydroxyhexanoyl-[acyl-carrier protein] + NADP+ <=> 3-Oxohexanoyl-[acp] + NADPH + H+ (R04953, EC 1.1.1.100). Catalysed by 3-oxoacyl-[acyl-carrier protein] reductase: fabG, RZR91_10970.
(7) (3R)-3-Hydroxyhexanoyl-[acyl-carrier protein] => trans-Hex-2-enoyl-[acp]. (3R)-3-Hydroxyhexanoyl-[acyl-carrier protein] <=> trans-Hex-2-enoyl-[acp] + H2O (R04954, EC 4.2.1.59). Catalysed by 3-hydroxyacyl-[acyl-carrier-protein] dehydratase: fabZ, RZR91_10950.
(8) trans-Hex-2-enoyl-[acp] => Hexanoyl-[acp]. Hexanoyl-[acp] + NAD+ <=> trans-Hex-2-enoyl-[acp] + NADH + H+ (R04955, EC 1.3.1.9). Catalysed by enoyl-[acyl-carrier protein] reductase I: fabI. Alternatively: Hexanoyl-[acp] + NADP+ <=> trans-Hex-2-enoyl-[acp] + NADPH + H+ (R04956, EC 1.3.1.10). Catalysed by enoyl-[acyl-carrier protein] reductase I: fabI.
(9) Hexanoyl-[acp] + Malonyl-[acyl-carrier protein] => 3-Oxooctanoyl-[acp]. Hexanoyl-[acp] + Malonyl-[acyl-carrier protein] <=> 3-Oxooctanoyl-[acp] + CO2 + Acyl-carrier protein (R04957, EC 2.3.1.179, 2.3.1.41). Catalysed by 3-oxoacyl-[acyl-carrier-protein] synthase I: RZR91_10920, RZR91_10930; 3-oxoacyl-[acyl-carrier-protein] synthase II: RZR91_01680, RZR91_10980.
(10) 3-Oxooctanoyl-[acp] => (3R)-3-Hydroxyoctanoyl-[acyl-carrier protein]. (3R)-3-Hydroxyoctanoyl-[acyl-carrier protein] + NADP+ <=> 3-Oxooctanoyl-[acp] + NADPH + H+ (R04536, EC 1.1.1.100). Catalysed by 3-oxoacyl-[acyl-carrier protein] reductase: fabG, RZR91_10970.
(11) (3R)-3-Hydroxyoctanoyl-[acyl-carrier protein] => trans-Oct-2-enoyl-[acp]. (3R)-3-Hydroxyoctanoyl-[acyl-carrier protein] <=> trans-Oct-2-enoyl-[acp] + H2O (R04537, EC 4.2.1.59). Catalysed by 3-hydroxyacyl-[acyl-carrier-protein] dehydratase: fabZ, RZR91_10950.
(12) trans-Oct-2-enoyl-[acp] => Octanoyl-[acp]. Octanoyl-[acp] + NAD+ <=> trans-Oct-2-enoyl-[acp] + NADH + H+ (R04958, EC 1.3.1.9). Catalysed by enoyl-[acyl-carrier protein] reductase I: fabI. Alternatively: Octanoyl-[acp] + NADP+ <=> trans-Oct-2-enoyl-[acp] + NADPH + H+ (R04959, EC 1.3.1.10). Catalysed by enoyl-[acyl-carrier protein] reductase I: fabI.
(13) Octanoyl-[acp] + Malonyl-[acyl-carrier protein] => 3-Oxodecanoyl-[acp]. Octanoyl-[acp] + Malonyl-[acyl-carrier protein] <=> 3-Oxodecanoyl-[acp] + CO2 + Acyl-carrier protein (R04960, EC 2.3.1.179, 2.3.1.41). Catalysed by 3-oxoacyl-[acyl-carrier-protein] synthase I: RZR91_10920, RZR91_10930; 3-oxoacyl-[acyl-carrier-protein] synthase II: RZR91_01680, RZR91_10980.
(14) 3-Oxodecanoyl-[acp] => (3R)-3-Hydroxydecanoyl-[acyl-carrier protein]. (3R)-3-Hydroxydecanoyl-[acyl-carrier protein] + NADP+ <=> 3-Oxodecanoyl-[acp] + NADPH (R04534, EC 1.1.1.100). Catalysed by 3-oxoacyl-[acyl-carrier protein] reductase: fabG, RZR91_10970.
(15) (3R)-3-Hydroxydecanoyl-[acyl-carrier protein] => trans-Dec-2-enoyl-[acp]. (3R)-3-Hydroxydecanoyl-[acyl-carrier protein] <=> trans-Dec-2-enoyl-[acp] + H2O (R04535, EC 4.2.1.59). Catalysed by 3-hydroxyacyl-[acyl-carrier-protein] dehydratase: fabZ, RZR91_10950.
(16) trans-Dec-2-enoyl-[acp] => Decanoyl-[acp]. Decanoyl-[acp] + NAD+ <=> trans-Dec-2-enoyl-[acp] + NADH + H+ (R04961, EC 1.3.1.9). Catalysed by enoyl-[acyl-carrier protein] reductase I: fabI. Alternatively: Decanoyl-[acp] + NADP+ <=> trans-Dec-2-enoyl-[acp] + NADPH + H+ (R04962, EC 1.3.1.10). Catalysed by enoyl-[acyl-carrier protein] reductase I: fabI.
(17) Decanoyl-[acp] + Malonyl-[acyl-carrier protein] => 3-Oxododecanoyl-[acp]. Decanoyl-[acp] + Malonyl-[acyl-carrier protein] <=> 3-Oxododecanoyl-[acp] + CO2 + Acyl-carrier protein (R04963, EC 2.3.1.179, 2.3.1.41). Catalysed by 3-oxoacyl-[acyl-carrier-protein] synthase I: RZR91_10920, RZR91_10930; 3-oxoacyl-[acyl-carrier-protein] synthase II: RZR91_01680, RZR91_10980.
(18) 3-Oxododecanoyl-[acp] => (3R)-3-Hydroxydodecanoyl-[acyl-carrier protein]. (3R)-3-Hydroxydodecanoyl-[acyl-carrier protein] + NADP+ <=> 3-Oxododecanoyl-[acp] + NADPH + H+ (R04964, EC 1.1.1.100). Catalysed by 3-oxoacyl-[acyl-carrier protein] reductase: fabG, RZR91_10970.
(19) (3R)-3-Hydroxydodecanoyl-[acyl-carrier protein] => trans-Dodec-2-enoyl-[acp]. (3R)-3-Hydroxydodecanoyl-[acyl-carrier protein] <=> trans-Dodec-2-enoyl-[acp] + H2O (R04965, EC 4.2.1.59). Catalysed by 3-hydroxyacyl-[acyl-carrier-protein] dehydratase: fabZ, RZR91_10950.
(20) trans-Dodec-2-enoyl-[acp] => Dodecanoyl-[acyl-carrier protein]. Dodecanoyl-[acyl-carrier protein] + NAD+ <=> trans-Dodec-2-enoyl-[acp] + NADH + H+ (R04724, EC 1.3.1.9). Catalysed by enoyl-[acyl-carrier protein] reductase I: fabI. Alternatively: Dodecanoyl-[acyl-carrier protein] + NADP+ <=> trans-Dodec-2-enoyl-[acp] + NADPH + H+ (R04725, EC 1.3.1.10). Catalysed by enoyl-[acyl-carrier protein] reductase I: fabI.
(21) Dodecanoyl-[acyl-carrier protein] + Malonyl-[acyl-carrier protein] => 3-Oxotetradecanoyl-[acp]. Dodecanoyl-[acyl-carrier protein] + Malonyl-[acyl-carrier protein] <=> 3-Oxotetradecanoyl-[acp] + CO2 + Acyl-carrier protein (R04726, EC 2.3.1.179, 2.3.1.41). Catalysed by 3-oxoacyl-[acyl-carrier-protein] synthase I: RZR91_10920, RZR91_10930; 3-oxoacyl-[acyl-carrier-protein] synthase II: RZR91_01680, RZR91_10980.
(22) 3-Oxotetradecanoyl-[acp] => (3R)-3-Hydroxytetradecanoyl-[acyl-carrier protein]. (3R)-3-Hydroxytetradecanoyl-[acyl-carrier protein] + NADP+ <=> 3-Oxotetradecanoyl-[acp] + NADPH + H+ (R04566, EC 1.1.1.100). Catalysed by 3-oxoacyl-[acyl-carrier protein] reductase: fabG, RZR91_10970.
(23) (3R)-3-Hydroxytetradecanoyl-[acyl-carrier protein] => trans-Tetradec-2-enoyl-[acp]. (3R)-3-Hydroxytetradecanoyl-[acyl-carrier protein] <=> trans-Tetradec-2-enoyl-[acp] + H2O (R04568, EC 4.2.1.59). Catalysed by 3-hydroxyacyl-[acyl-carrier-protein] dehydratase: fabZ, RZR91_10950.
(24) trans-Tetradec-2-enoyl-[acp] => Tetradecanoyl-[acp]. Tetradecanoyl-[acp] + NAD+ <=> trans-Tetradec-2-enoyl-[acp] + NADH + H+ (R04966, EC 1.3.1.9). Catalysed by enoyl-[acyl-carrier protein] reductase I: fabI. Alternatively: Tetradecanoyl-[acp] + NADP+ <=> trans-Tetradec-2-enoyl-[acp] + NADPH + H+ (R04967, EC 1.3.1.10). Catalysed by enoyl-[acyl-carrier protein] reductase I: fabI.
(25) Tetradecanoyl-[acp] + Malonyl-[acyl-carrier protein] => 3-Oxohexadecanoyl-[acp]. Tetradecanoyl-[acp] + Malonyl-[acyl-carrier protein] <=> 3-Oxohexadecanoyl-[acp] + CO2 + Acyl-carrier protein (R04968, EC 2.3.1.179, 2.3.1.41). Catalysed by 3-oxoacyl-[acyl-carrier-protein] synthase I: RZR91_10920, RZR91_10930; 3-oxoacyl-[acyl-carrier-protein] synthase II: RZR91_01680, RZR91_10980.
(26) 3-Oxohexadecanoyl-[acp] => (3R)-3-Hydroxypalmitoyl-[acyl-carrier protein]. (3R)-3-Hydroxypalmitoyl-[acyl-carrier protein] + NADP+ <=> 3-Oxohexadecanoyl-[acp] + NADPH + H+ (R04543, EC 1.1.1.100). Catalysed by 3-oxoacyl-[acyl-carrier protein] reductase: fabG, RZR91_10970.
(27) (3R)-3-Hydroxypalmitoyl-[acyl-carrier protein] => trans-Hexadec-2-enoyl-[acp]. (3R)-3-Hydroxypalmitoyl-[acyl-carrier protein] <=> trans-Hexadec-2-enoyl-[acp] + H2O (R04544, EC 4.2.1.59). Catalysed by 3-hydroxyacyl-[acyl-carrier-protein] dehydratase: fabZ, RZR91_10950.
(28) trans-Hexadec-2-enoyl-[acp] => Hexadecanoyl-[acp]. Hexadecanoyl-[acp] + NAD+ <=> trans-Hexadec-2-enoyl-[acp] + NADH + H+ (R04969, EC 1.3.1.9). Catalysed by enoyl-[acyl-carrier protein] reductase I: fabI. Alternatively: Hexadecanoyl-[acp] + NADP+ <=> trans-Hexadec-2-enoyl-[acp] + NADPH + H+ (R04970, EC 1.3.1.10). Catalysed by enoyl-[acyl-carrier protein] reductase I: fabI.

Reaction sequence 2 (genes listed for only part of it):
(1) Acetyl-CoA => Malonyl-CoA. ATP + Acetyl-CoA + HCO3- <=> ADP + Orthophosphate + Malonyl-CoA (R00742, EC 6.4.1.2). Catalysed by acetyl-CoA carboxylase, biotin carboxylase subunit: RZR91_12705; acetyl-CoA carboxylase carboxyl transferase subunit alpha: accA (RZR91_01685); acetyl-CoA carboxylase carboxyl transferase subunit beta: accD (RZR91_04860); acetyl-CoA carboxylase biotin carboxyl carrier protein: accB (RZR91_12700).
(2) Malonyl-CoA => Malonyl-[acyl-carrier protein]. Malonyl-CoA + Acyl-carrier protein <=> CoA + Malonyl-[acyl-carrier protein] (R01626, EC 2.3.1.39). Catalysed by [acyl-carrier-protein] S-malonyltransferase: fabD (RZR91_04775).
(3) From the substrate of step 1: Acetyl-CoA => Acetyl-[acyl-carrier protein]. Reaction R01624. No gene is listed for this step.
(4) Acetyl-[acyl-carrier protein] + Malonyl-[acyl-carrier protein] => Acetoacetyl-[acp]. Reaction R04355 (RZR91_10920, RZR91_10930, RZR91_01680, RZR91_10980), as in step 1 of reaction sequence 1.
- Alternative to steps 3-4: Acetyl-CoA + Malonyl-[acyl-carrier protein] => Acetoacetyl-[acp]. Acetyl-CoA + Malonyl-[acyl-carrier protein] <=> Acetoacetyl-[acp] + CoA + CO2 (R10707, EC 2.3.1.180). Catalysed by 3-oxoacyl-[acyl-carrier-protein] synthase III: RZR91_02220, RZR91_10890.

Further reactions:
- Hexadecanoic acid => Palmitoyl-CoA. ATP + Hexadecanoic acid + CoA <=> AMP + Palmitoyl-CoA + Diphosphate (R01280, EC 6.2.1.3). Catalysed by long-chain-fatty-acid---CoA ligase: RZR91_01400.
- Hexadecanoyl-[acp] => 3-Oxostearoyl-[acp]. Hexadecanoyl-[acp] + Malonyl-[acyl-carrier protein] <=> 3-Oxostearoyl-[acp] + Acyl-carrier protein + CO2 (R07762, EC 2.3.1.179, 2.3.1.41). Catalysed by 3-oxoacyl-[acyl-carrier-protein] synthase I: RZR91_10920, RZR91_10930; 3-oxoacyl-[acyl-carrier-protein] synthase II: RZR91_01680, RZR91_10980.
- 3-Oxostearoyl-[acp] => (3R)-3-Hydroxyoctadecanoyl-[acyl-carrier protein]. 3-Oxostearoyl-[acp] + NADPH + H+ <=> (3R)-3-Hydroxyoctadecanoyl-[acyl-carrier protein] + NADP+ (R07763, EC 1.1.1.100). Catalysed by 3-oxoacyl-[acyl-carrier protein] reductase: fabG, RZR91_10970.
- (3R)-3-Hydroxyoctadecanoyl-[acyl-carrier protein] => (2E)-Octadecenoyl-[acp]. (3R)-3-Hydroxyoctadecanoyl-[acyl-carrier protein] <=> (2E)-Octadecenoyl-[acp] + H2O (R07764, EC 2.3.1.-, 4.2.1.-). Catalysed by 3-hydroxyacyl-[acyl-carrier-protein] dehydratase: fabZ, RZR91_10950.
- (2E)-Octadecenoyl-[acp] => Octadecanoyl-[acyl-carrier protein]. (2E)-Octadecenoyl-[acp] + NADH + H+ <=> Octadecanoyl-[acyl-carrier protein] + NAD+ (R07765, EC 1.3.1.9). Catalysed by enoyl-[acyl-carrier protein] reductase I: fabI.

Name of this pathway: Fatty acid metabolism - Hydrogenimonas thermophila
KEGG pathway htm01212
Class: Pathway map

Modules complete in this genome:
- beta-Oxidation, acyl-CoA synthesis (M00086)
- Fatty acid biosynthesis, initiation (M00082)
- Fatty acid biosynthesis, elongation (M00083)
